Reactions with no subsystem in Sideroxydans lithotrophicus (strain ES-1) (part 2 of 4)
Subsystem of Path2Models BMID000000140387, a genome-scale metabolic model of Sideroxydans lithotrophicus (strain ES-1). It holds 619 reactions and 409 genes.

157. MNXR64034_i, EC 2.3.1.41
   a cis-delta11-C30:1-[acp] + a malonyl-[acp] <-> a cis-delta13-3-oxo-C32:1-[acp] + CO(2) + holo-[acyl-carrier protein]  (intracellular)
   Genes: MetaCyc_GH9F_1558_MONOMER

158. MNXR64047_i, EC 2.3.1.41
   a cis-delta13-C32:1-[acp] + a malonyl-[acp] <-> a cis-delta15-3-oxo-C34:1-[acp] + CO(2) + holo-[acyl-carrier protein]  (intracellular)
   Genes: MetaCyc_GH9F_1558_MONOMER

159. MNXR64038_i, EC 2.3.1.41
   a cis-docos-3-enoyl-[acp] + a malonyl-[acp] <-> a cis-delta5-3-oxo-C24:1-[acp] + CO(2) + holo-[acyl-carrier protein]  (intracellular)
   Genes: MetaCyc_GH9F_1558_MONOMER

160. MNXR37884_i, EC 2.3.1.41
   CO(2) + a 3-oxo-myristoyl-[acp] + holo-[acyl-carrier protein] <-> a dodecanoyl-[acp] + a malonyl-[acp]  (intracellular)

161. MNXR37881_i, EC 2.3.1.41
   CO(2) + a 3-oxo-octanoyl-[acp] + holo-[acyl-carrier protein] <-> a malonyl-[acp] + a hexanoyl-[acp]  (intracellular)

162. MNXR24531_i, EC 2.3.1.41
   CoA + CO(2) + a 3-oxo-behenoyl-[acp] <-> icosanoyl-CoA(4-) + a malonyl-[acp]  (intracellular)
   Genes: MetaCyc_GH9F_358_MONOMER or MetaCyc_GH9F_364_MONOMER or MetaCyc_GH9F_456_MONOMER or MetaCyc_GH9F_1562_MONOMER or MetaCyc_GH9F_1558_MONOMER

163. MNXR61508_i, EC 2.3.1.41
   CO(2) + a 3-oxoacyl-[acp] + holo-[acyl-carrier protein] <-> a malonyl-[acp] + acyl-[acyl-carrier protein]  (intracellular)
   Genes: MetaCyc_GH9F_358_MONOMER or MetaCyc_GH9F_364_MONOMER or MetaCyc_GH9F_456_MONOMER or MetaCyc_GH9F_1558_MONOMER

164. MNXR47463_i, EC 2.3.1.41
   CO(2) + an acetoacetyl-[acp] + holo-[acyl-carrier protein] <-> acetyl-[acyl-carrier protein] + a malonyl-[acp]  (intracellular)
   Genes: MetaCyc_GH9F_358_MONOMER or MetaCyc_GH9F_364_MONOMER or MetaCyc_GH9F_456_MONOMER or MetaCyc_GH9F_1562_MONOMER

165. MNXR37883_i, EC 2.3.1.41
   CO(2) + a 3-oxo-dodecanoyl-[acp] + holo-[acyl-carrier protein] <-> a decanoyl-[acp] + a malonyl-[acp]  (intracellular)
   Genes: MetaCyc_GH9F_358_MONOMER or MetaCyc_GH9F_364_MONOMER or MetaCyc_GH9F_456_MONOMER

166. MNXR63795_i, EC 2.3.1.41
   H(+) + a decanoyl-[acp] + malonyl-CoA <-> CoA + CO(2) + a 3-oxo-dodecanoyl-[acp]  (intracellular)
   Genes: MetaCyc_GH9F_358_MONOMER or MetaCyc_GH9F_364_MONOMER or MetaCyc_GH9F_456_MONOMER or MetaCyc_GH9F_1558_MONOMER

167. MNXR63793_i, EC 2.3.1.41
   H(+) + a hexanoyl-[acp] + malonyl-CoA <-> CoA + CO(2) + a 3-oxo-octanoyl-[acp]  (intracellular)
   Genes: MetaCyc_GH9F_358_MONOMER or MetaCyc_GH9F_364_MONOMER or MetaCyc_GH9F_456_MONOMER or MetaCyc_GH9F_1558_MONOMER

168. MNXR63796_i, EC 2.3.1.41
   H(+) + a dodecanoyl-[acp] + malonyl-CoA <-> CoA + CO(2) + a 3-oxo-myristoyl-[acp]  (intracellular)
   Genes: MetaCyc_GH9F_358_MONOMER or MetaCyc_GH9F_364_MONOMER or MetaCyc_GH9F_456_MONOMER or MetaCyc_GH9F_1558_MONOMER

169. MNXR37414_i, EC 2.3.1.47
   H(+) + a pimelyl-[acp] + L-alanine zwitterion <-> 8-amino-7-oxononanoic acid zwitterion + CO(2) + holo-[acyl-carrier protein]  (intracellular)
   Genes: MetaCyc_GH9F_2639_MONOMER

170. MNXR64018_i, EC 2.3.1.41
   a cis-delta19-C38:1-[acp] + a malonyl-[acp] <-> a cis-delta21-3-oxo-C40:1-[acp] + CO(2) + holo-[acyl-carrier protein]  (intracellular)
   Genes: MetaCyc_GH9F_358_MONOMER or MetaCyc_GH9F_364_MONOMER or MetaCyc_GH9F_456_MONOMER

171. MNXR64043_i, EC 1.1.1.100
   H(+) + a cis-delta21-3-oxo-C40:1-[acp] + NADPH <-> a cis-delta21-3-hydroxyC40:1-[acp] + NADP(+)  (intracellular)
   Genes: MetaCyc_GH9F_1560_MONOMER

172. MNXR62581_i, EC 1.6.5.2
   H(+) + plastoquinone-9 + NADPH <-> plastoquinol-9 + NADP(+)  (intracellular)

173. MNXR26753_i, EC 1.10.3.9
   2 plastoquinol-9 + dioxygen <-> 2 plastoquinone-9 + 2 H2O + 4 hnu  (intracellular)
   Genes: MetaCyc_GH9F_1088_MONOMER or MetaCyc_GH9F_1097_MONOMER

174. MNXR23894_i
   H(+) + a cis-vaccen-2-enoyl-[acp] + NADPH <-> a cis-vaccenoyl-[acp] + NADP(+)  (intracellular)

175. MNXR37890_i, EC 3.1.2.14
   H(+) + cis-vaccenate + holo-[acyl-carrier protein] <-> a cis-vaccenoyl-[acp] + H2O  (intracellular)

176. NADPH:quinone oxidoreductase (MNXR60400_i), EC 1.6.5.10, 1.6.5.2
   H(+) + a quinone + NADPH <-> a quinol + NADP(+)  (intracellular)
   Genes: MetaCyc_GH9F_455_MONOMER or MetaCyc_GH9F_1872_MONOMER

177. MNXR37177_i, EC 1.1.5.4
   a quinone + (S)-malate <-> a quinol + oxaloacetate  (intracellular)
   Genes: MetaCyc_GH9F_455_MONOMER or MetaCyc_GH9F_1881_MONOMER

178. citrate oxaloacetate-lyase (forming acetate from the pro-S carboxymethyl group of citrate) (MNXR1171_i), EC 4.1.3.6
   citrate <-> acetate + oxaloacetate  (intracellular)
   Genes: Slit_1836

179. O3-acetyl-L-serine:thiosulfate 2-amino-2-carboxyethyltransferase (reducing, L-cysteine-forming) (MNXR15807_i), EC 2.5.1.47, 2.5.1.49, 4.2.99.8
   H(+) + thioredoxin + trioxidosulfanidosulfate(1-) + O-acetyl-L-serine zwitterion <-> thioredoxin disulfide + acetate + L-cysteine zwitterion + HSO(3)(-)  (intracellular)
   Genes: Slit_1171 or Slit_1172

180. O-acetyl-L-homoserine:methanethiol 3-amino-3-carboxypropyltransferase (MNXR585_i), EC 2.5.1.49, 4.2.99.10
   H(+) + acetate + L-methionine zwitterion <-> methanethiol + O-acetyl-L-homoserine zwitterion  (intracellular)
   Genes: MetaCyc_GH9F_60_MONOMER

181. RXN-14007
   1-methylthio-xylulose 5-phosphate: C6H11O7PS + 2 H(+) <-> 1-deoxy-D-xylulose 5-phosphate(2-) + methanethiol  (intracellular)

182. R07464 (MNXR17318_i)
   4-methyl-5-(2-phosphonatooxyethyl)thiazole(2-) <-> C15815 + 1-deoxy-D-xylulose 5-phosphate(2-) + L-tyrosine zwitterion  (intracellular)
   Genes: Slit_0409

183. R07465 (MNXR17319_i)
   2-iminoacetate + C15815 + L-tyrosine zwitterion <-> 4-methyl-5-(2-phosphonatooxyethyl)thiazole(2-)  (intracellular)
   Genes: Slit_0409

184. MNXR24802_i, EC 2.8.1.10
   2-iminoacetate + 1-deoxy-D-xylulose 5-phosphate(2-) + a thiocarboxy-adenylated-[ThiS-Protein] <-> a ThiS sulfur-carrier protein + 2 H2O + (R,Z)- 2-(2-carboxy-4-methylthiazol-5(2H)-ylidene)ethyl phosphate  (intracellular)

185. MNXR24017_i, EC 2.7.7.73
   diphosphate(3-) + a carboxy-adenylated-[ThiS sulfur-carrier protein] <-> a ThiS sulfur-carrier protein + ATP  (intracellular)

186. MNXR62641_i, EC 2.5.1.3
   2 H(+) + 2-Methyl-4-amino-5-hydroxymethylpyrimidine diphosphate + (R,Z)- 2-(2-carboxy-4-methylthiazol-5(2H)-ylidene)ethyl phosphate <-> diphosphate(3-) + CO(2) + thiamine(1+) monophosphate(2-)  (intracellular)
   Genes: MetaCyc_GH9F_40_MONOMER

187. MNXR63792_i, EC 2.3.1.41
   H(+) + a butyryl-[acp] + malonyl-CoA <-> CoA + CO(2) + a 3-oxo-hexanoyl-[acp]  (intracellular)
   Genes: MetaCyc_GH9F_358_MONOMER or MetaCyc_GH9F_364_MONOMER or MetaCyc_GH9F_456_MONOMER or MetaCyc_GH9F_1558_MONOMER

188. MNXR37880_i, EC 2.3.1.41
   CO(2) + a 3-oxo-hexanoyl-[acp] + holo-[acyl-carrier protein] <-> a butyryl-[acp] + a malonyl-[acp]  (intracellular)
   Genes: MetaCyc_GH9F_358_MONOMER or MetaCyc_GH9F_364_MONOMER or MetaCyc_GH9F_456_MONOMER

189. MNXR23948_i, EC 1.3.1.9
   H(+) + NADH(2-) + a crotonyl-[acp] <-> a butyryl-[acp] + NAD(+)  (intracellular)

190. MNXR24110_i, EC 1.8.1.4
   H(+) + NADH(2-) + a [pyruvate dehydrogenase E2 protein] N6-lipoyl-L-lysine <-> a [pyruvate dehydrogenase E2 protein] N6-dihydrolipoyl-L-lysine + NAD(+)  (intracellular)
   Genes: MetaCyc_GH9F_2557_MONOMER

191. MNXR24111_i, EC 2.3.1.12
   CoA + a [pyruvate dehydrogenase E2 protein] N6-S-acetyldihydrolipoyl-L-lysine <-> a [pyruvate dehydrogenase E2 protein] N6-dihydrolipoyl-L-lysine + acetyl-CoA(4-)  (intracellular)
   Genes: MetaCyc_GH9F_2801_MONOMER

192. MNXR22346_i, EC 3.1.2.-
   H2O + 3-[(3aS,4S,5R,7aS)-5-hydroxy-7a-methyl-1-oxo-octahydro-1H-inden-4-yl]-3-oxopropanoyl-CoA <-> H(+) + 3-[(3aS,4S,5R,7aS)-5-hydroxy-7a-methyl-1-oxo-octahydro-1H-indene-4-carboxylate + acetyl-CoA(4-)  (intracellular)

193. TDPFUCACTRANS-RXN.c (MNXR38079_i), EC 2.3.1.-, 2.3.1.210
   H(+) + CoA + dTDP-4-acetamido-4,6-dideoxy-D-galactose <-> dTDP-4-amino-4,6-dideoxy-D-galactose + acetyl-CoA(4-)  (intracellular)

194. dTDP-4-amino-4,6-dideoxy-D-galactose:2-oxoglutarate aminotransferase (MNXR33700_i), EC 2.6.1.-, 2.6.1.59
   dTDP-4-amino-4,6-dideoxy-D-galactose + 2-oxoglutarate <-> dTDP-4-dehydro-6-deoxy-alpha-D-glucose + L-glutamate  (intracellular)
   Genes: MetaCyc_GH9F_1390_MONOMER

195. L-Lysine:2-oxoglutarate 6-aminotransferase (MNXR33709_i), EC 2.6.1.36
   2-oxoglutarate + L-lysinium(1+) <-> allysine zwitterion + L-glutamate  (intracellular)
   Genes: MetaCyc_GH9F_1041_MONOMER

196. MNXR63614_i, EC 6.3.5.11
   2 H2O + 2 ATP + 2 L-glutamine zwitterion + cobyrinate <-> 3 H(+) + 2 ADP + 2 L-glutamate + 2 phosphate + cob(II)yrinic acid a,c diamide(4-)  (intracellular)
   Genes: MetaCyc_GH9F_1451_MONOMER or MetaCyc_GH9F_1707_MONOMER or MetaCyc_GH9F_2747_MONOMER or MetaCyc_GH9F_3031_MONOMER or MetaCyc_GH9F_3044_MONOMER

197. MNXR62625_i, EC 2.3.1.9
   CoA + β-ketovaleryl-CoA <-> acetyl-CoA(4-) + propanoyl-CoA  (intracellular)
   Genes: MetaCyc_GH9F_1889_MONOMER

198. MNXR62675_i, EC 1.2.1.-
   H(+) + NADH(2-) + propanoyl-CoA <-> CoA + NAD(+) + propanal  (intracellular)

199. MNXR22918_i, EC 1.8.1.4
   H(+) + NADH(2-) + an [apo BCAA dehydrogenase E2 protein] N6-lipoyl-L-lysine <-> an [apo BCAA dehydrogenase E2 protein] N6-dihydrolipoyl-L-lysine + NAD(+)  (intracellular)
   Genes: MetaCyc_GH9F_2557_MONOMER

200. MNXR37192_i, EC 2.3.1.168
   2-methylbutanoyl-CoA + an [apo BCAA dehydrogenase E2 protein] N6-dihydrolipoyl-L-lysine <-> [lipoamide acyltransferase] N6-S-[2-methylbutanoyl]dihydrolipoyl-L-lysine + CoA  (intracellular)

201. MNXR20554_i, EC 1.2.4.4
   (S)-3-methyl-2-oxovalerate + an [apo BCAA dehydrogenase E2 protein] N6-lipoyl-L-lysine <-> [lipoamide acyltransferase] N6-S-[2-methylbutanoyl]dihydrolipoyl-L-lysine + CO(2)  (intracellular)

202. RXN3O-1803
   a palmitoyl-[acp] + a malonyl-[acp] <-> a 3-oxo-stearoyl-[acp] + CO(2) + holo-[acyl-carrier protein]  (intracellular)
   Genes: MetaCyc_GH9F_358_MONOMER or MetaCyc_GH9F_364_MONOMER or MetaCyc_GH9F_456_MONOMER

203. MNXR64033_i, EC 2.3.1.41
   a cis-delta7-C26:1-[acp] + a malonyl-[acp] <-> a cis-delta9-3-oxo-C28:1-[acp] + CO(2) + holo-[acyl-carrier protein]  (intracellular)
   Genes: MetaCyc_GH9F_358_MONOMER or MetaCyc_GH9F_364_MONOMER or MetaCyc_GH9F_456_MONOMER

204. MNXR64035_i, EC 1.1.1.100
   H(+) + a cis-delta9-3-oxo-C28:1-[acp] + NADPH <-> a cis-delta9-3-hydroxyC28:1-[acp] + NADP(+)  (intracellular)
   Genes: MetaCyc_GH9F_1560_MONOMER

205. NADPH2:quinone oxidoreductase (MNXR35716_i), EC 1.6.5.5
   a quinone + NADPH <-> NADP(+) + semiquinone  (intracellular)
   Genes: MetaCyc_GH9F_455_MONOMER or MetaCyc_GH9F_1872_MONOMER

206. MNXR37828_i, EC 1.14.13.-
   3 H(+) + NADP(+) + divinyl protochlorophyllide a <-> NADPH + 131-oxo-magnesium-protoporphyrin IX 13-monomethyl ester  (intracellular)
   Genes: MetaCyc_GH9F_384_MONOMER

207. MNXR37827_i, EC 1.14.13.-
   3 H(+) + NADP(+) + 131-oxo-magnesium-protoporphyrin IX 13-monomethyl ester <-> NADPH + 131-hydroxy-magnesium-protoporphyrin IX 13-monomethyl ester  (intracellular)
   Genes: MetaCyc_GH9F_384_MONOMER

208. MNXR52397_i, EC 1.14.13.-
   H2O + NADPH + magnesium-protoporphyrin IX 13-monomethyl ester <-> 3 H(+) + NADP(+) + 131-hydroxy-magnesium-protoporphyrin IX 13-monomethyl ester  (intracellular)
   Genes: MetaCyc_GH9F_384_MONOMER

209. RXN-14014
   (4S)-4-hydroxy-2,3,4,5-tetrahydro-(2S)-dipicolinate + NADPH + H(+) <-> (S)-2,3,4,5-tetrahydrodipicolinate(2-) + NADP(+) + H2O  (intracellular)
   Genes: MetaCyc_GH9F_1068_MONOMER

210. MNXR62701_i
   H(+) + NADPH + selenodiglutathione(2-) <-> H(+) + NADP(+) + glutathione + glutathioselenol(1-)  (intracellular)

211. MNXR62703_i
   H(+) + NADPH + glutathioselenol(1-) <-> NADP(+) + glutathione + hydrogen selenide  (intracellular)

212. S-(2-Hydroxyacyl)glutathione hydrolase (MNXR59599_i), EC 3.1.2.6
   H2O + S-(2-hydroxyacyl)glutathione <-> glutathione + 2-hydroxy carboxylate  (intracellular)
   Genes: MetaCyc_GH9F_1536_MONOMER

213. MNXR24790_i
   elemental sulfur + glutathione <-> S-sulfanylglutathionate(1-)  (intracellular)

214. MNXR23095_i
   glutathione + intracellular S0 <-> S-sulfanylglutathionate(1-)  (intracellular)

215. MNXR37333_i
   2 H(+) + 2 S-sulfanylglutathionate(1-) <-> bisorganyltrisulfane + hydrogen sulfide  (intracellular)

216. MNXR49357_i, EC 1.8.5.4
   an electron-transfer-related quinone + hydrogen sulfide <-> intracellular S0 + an electron-transfer-related quinol  (intracellular)
   Genes: MetaCyc_GH9F_1165_MONOMER

217. MNXR37479_i
   intracellular S0 + holo-[acyl-carrier protein] <-> a perthiol + intracellular S0  (intracellular)

218. MNXR37480_i
   a DsrEFH complex + a perthiol <-> [DsrEFH complex] persulfide + holo-[acyl-carrier protein]  (intracellular)

219. MNXR21810_i
   a DsrEFH complex + [DsrC] persulfide <-> [DsrEFH complex] persulfide + a DsrC sulfur carrier protein  (intracellular)

220. MNXR21792_i
   a DsrC protein with an intramolecular disulfide bond <-> a DsrC sulfur carrier protein  (intracellular)

221. MNXR37201_i, EC 2.3.1.-
   holo-[acyl-carrier protein] + Kdo2-lipid A(6-) <-> (KDO)2-(lauroyl)-lipid IVA + a myristoyl-[acp]  (intracellular)
   Genes: MetaCyc_GH9F_179_MONOMER or MetaCyc_GH9F_180_MONOMER or MetaCyc_GH9F_374_MONOMER

222. MNXR37202_i, EC 2.3.1.-
   (KDO)2-(palmitoleoyl-myristoyl)-lipid A + holo-[acyl-carrier protein] <-> a myristoyl-[acp] + (KDO)2-(palmitoleoyl)-lipid IVA  (intracellular)

223. MNXR23953_i, EC 1.3.1.9
   H(+) + NADH(2-) + a trans tetradec-2-enoyl-[acp] <-> a myristoyl-[acp] + NAD(+)  (intracellular)

224. MNXR23378_i, EC 1.8.1.4
   H(+) + NADH(2-) + a [glycine-cleavage complex H protein] N6-lipoyl-L-lysine <-> a [glycine-cleavage complex H protein] N6-dihydrolipoyl-L-lysine + NAD(+)  (intracellular)
   Genes: MetaCyc_GH9F_2557_MONOMER

225. MNXR20390_i, EC 2.1.2.10
   a [glycine-cleavage complex H protein] N6-aminomethyldihydrolipoyl-L-lysine + (6S)-5,6,7,8-tetrahydrofolate <-> a [glycine-cleavage complex H protein] N6-dihydrolipoyl-L-lysine + NH4(+) + (6R)-5,10-methylenetetrahydrofolate  (intracellular)
   Genes: MetaCyc_GH9F_2913_MONOMER

226. R09093 (MNXR18591_i)
   (6R)-5,10-methylenetetrahydrofolate + H2O <-> formaldehyde + (6S)-5,6,7,8-tetrahydrofolate  (intracellular)

227. methanol:hydrogen-peroxide oxidoreductase (MNXR4427_i), EC 1.11.1.21, 1.11.1.6, 1.11.1.7
   2 H2O + formaldehyde <-> methanol + hydrogen peroxide  (intracellular)
   Genes: Slit_0713

228. MNXR62209_i, EC 3.1.1.1
   H2O + methyl (-)-jasmonate <-> H(+) + methanol + jasmonate  (intracellular)
   Genes: MetaCyc_GH9F_2431_MONOMER

229. MNXR24752_i, EC 3.1.1.1
   H(+) + methanol + salicylate <-> methyl salicylate + H2O  (intracellular)
   Genes: MetaCyc_GH9F_2431_MONOMER

230. MNXR21002_i, EC 3.1.1.1
   H(+) + methanol + indole-3-acetate <-> methyl indole-3-acetate + H2O  (intracellular)
   Genes: MetaCyc_GH9F_2431_MONOMER

231. MNXR62022_i, EC 3.1.1.61
   methanol + peptidyl-glutamate <-> a protein-L-glutamate--O5-methyl-ester + H2O  (intracellular)
   Genes: MetaCyc_GH9F_566_MONOMER or MetaCyc_GH9F_1616_MONOMER

232. MNXR61903_i, EC 2.1.1.80
   S-adenosyl-L-methionine + peptidyl-glutamate <-> a protein-L-glutamate--O5-methyl-ester + S-adenosyl-L-homocysteine  (intracellular)
   Genes: MetaCyc_GH9F_565_MONOMER or MetaCyc_GH9F_1618_MONOMER

233. S-Adenosyl-L-methionine:unsaturated-phospholipid methyltransferase (cyclizing) (MNXR19362_i), EC 2.1.1.79
   H(+) + S-adenosyl-L-homocysteine + a phospholipid cyclopropane fatty acid <-> a phospholipid olefinic fatty acid + S-adenosyl-L-methionine  (intracellular)
   Genes: MetaCyc_GH9F_1906_MONOMER

234. MNXR35271_i, EC 2.1.1.64
   H(+) + S-adenosyl-L-homocysteine + ubiquinol-9 <-> S-adenosyl-L-methionine + 3-demethylubiquinol-9  (intracellular)
   Genes: MetaCyc_GH9F_2113_MONOMER

235. MNXR23718_i, EC 2.1.1.64
   H(+) + ubiquinol-7 + S-adenosyl-L-homocysteine <-> S-adenosyl-L-methionine + 3-demethylubiquinol-7  (intracellular)
   Genes: MetaCyc_GH9F_2113_MONOMER

236. MNXR1632_i, EC 2.1.1.64
   H(+) + S-adenosyl-L-homocysteine + ubiquinol-8 <-> S-adenosyl-L-methionine + 3-demethylubiquinol-8  (intracellular)
   Genes: MetaCyc_GH9F_2378_MONOMER or MetaCyc_GH9F_2380_MONOMER

237. MNXR13760_i, EC 2.1.1.64
   H(+) + S-adenosyl-L-homocysteine + ubiquinol-6 <-> S-adenosyl-L-methionine + 3-demethylubiquinol-6  (intracellular)
   Genes: MetaCyc_GH9F_2113_MONOMER

238. MNXR23725_i, EC 2.1.1.64
   H(+) + S-adenosyl-L-homocysteine + ubiquinol-10 <-> S-adenosyl-L-methionine + 3-demethylubiquinol-10  (intracellular)

239. MNXR49698_i, EC 2.1.1.-
   S-adenosyl-L-homocysteine + a methylated methyl acceptor <-> S-adenosyl-L-methionine + a demethylated methyl acceptor  (intracellular)

240. MNXR19361_i, EC 2.1.1.77
   H(+) + S-adenosyl-L-homocysteine + a protein L-β-isoaspartate α-methyl ester <-> S-adenosyl-L-methionine + a [protein]-L-β-isoaspartate  (intracellular)
   Genes: MetaCyc_GH9F_328_MONOMER or MetaCyc_GH9F_1216_MONOMER or MetaCyc_GH9F_2968_MONOMER

241. MNXR24120_i, EC 2.4.99.17
   2 H(+) + an epoxyqueuosine34 in tRNA + adenine + L-methionine zwitterion <-> a 7-aminomethyl-7-deazaguanosine34 in tRNA + S-adenosyl-L-methionine  (intracellular)
   Genes: MetaCyc_GH9F_975_MONOMER

242. MNXR63854_i, EC 2.4.2.29
   7-ammoniomethyl-7-deazaguanine + a guanine34 in tRNA <-> a 7-aminomethyl-7-deazaguanosine34 in tRNA + guanine  (intracellular)
   Genes: MetaCyc_GH9F_976_MONOMER

243. MNXR62085_i, EC 2.4.2.29
   H(+) + queuine + a guanine34 in tRNA <-> guanine + queuosine at position 34 of a tRNA  (intracellular)
   Genes: MetaCyc_GH9F_976_MONOMER

244. MNXR49556_i
   an epoxyqueuosine34 in tRNA <-> queuosine at position 34 of a tRNA  (intracellular)
   Genes: MetaCyc_GH9F_1198_MONOMER

245. S-adenosyl-L-methionine:tRNA 5-methylaminomethyl-2-thiouridine methyltransferase (MNXR59168_i), EC 2.1.1.61
   H(+) + S-adenosyl-L-homocysteine + tRNA containing 5-methylaminomethyl-2-thiouridylate <-> S-adenosyl-L-methionine + a tRNA containing 5-aminomethyl-2-thiouridine  (intracellular)
   Genes: MetaCyc_GH9F_970_MONOMER

246. MNXR710_i, EC 2.1.1.163
   H(+) + S-adenosyl-L-homocysteine + menaquinol-8 <-> S-adenosyl-L-methionine + 2-demethylmenaquinol-8  (intracellular)
   Genes: MetaCyc_GH9F_3023_MONOMER

247. MNXR6043_i, EC 2.1.1.107
   S-adenosyl-L-homocysteine + precorrin-2(7-) <-> S-adenosyl-L-methionine + precorrin-1(8-)  (intracellular)
   Genes: MetaCyc_GH9F_1723_MONOMER or MetaCyc_GH9F_1740_MONOMER or MetaCyc_GH9F_2463_MONOMER or MetaCyc_GH9F_3016_MONOMER

248. MNXR24277_i
   S-adenosyl-L-homocysteine + a methylated ribosomal protein L11 <-> S-adenosyl-L-methionine + a non-methylated ribosomal protein L11  (intracellular)
   Genes: MetaCyc_GH9F_2911_MONOMER

249. MNXR57541_i, EC 2.1.1.221
   H(+) + S-adenosyl-L-homocysteine + N1-methylguanine9 in tRNA <-> guanine9 in tRNA + S-adenosyl-L-methionine  (intracellular)
   Genes: MetaCyc_GH9F_2791_MONOMER

250. MNXR57540_i, EC 2.1.1.228
   H(+) + S-adenosyl-L-homocysteine + N1-methylguanine37 in tRNA <-> guanine37 in tRNA + S-adenosyl-L-methionine  (intracellular)
   Genes: MetaCyc_GH9F_2791_MONOMER

251. MNXR63742_i
   H(+) + S-adenosyl-L-homocysteine + tacrolimus (anhydrous) <-> 31-O-desmethylFK-506 + S-adenosyl-L-methionine  (intracellular)
   Genes: MetaCyc_GH9F_619_MONOMER

252. MNXR56999_i, EC 2.1.1.34
   H(+) + a 2'-O-methylguanosine18 in tRNA + S-adenosyl-L-homocysteine <-> S-adenosyl-L-methionine + a guanosine18 in tRNA  (intracellular)
   Genes: MetaCyc_GH9F_1656_MONOMER or MetaCyc_GH9F_2660_MONOMER

253. MNXR24757_i, EC 1.5.8.3
   H2O + an oxidized electron-transfer flavoprotein + sarcosine <-> a reduced electron-transfer flavoprotein + glycine + formaldehyde  (intracellular)

254. MNXR36760_i, EC 1.3.8.5
   an oxidized electron-transfer flavoprotein + 2-methylbutanoyl-CoA <-> a reduced electron-transfer flavoprotein + 2-methylbut-2-enoyl-CoA  (intracellular)

255. MNXR20180_i, EC 1.3.8.1
   crotonoyl-CoA(4-) + a reduced electron-transfer flavoprotein <-> an oxidized electron-transfer flavoprotein + butanoyl-CoA  (intracellular)

256. MNXR61623_i, EC 2.8.3.9
   acetoacetate + butanoyl-CoA <-> butyrate + acetoacetyl-CoA  (intracellular)

257. MNXR62429_i, EC 1.1.1.35
   H(+) + NADH(2-) + acetoacetyl-CoA <-> (S)-3-hydroxybutanoyl-CoA(4-) + NAD(+)  (intracellular)
   Genes: MetaCyc_GH9F_1895_MONOMER

258. MNXR61473_i, EC 1.8.1.4
   H(+) + NADH(2-) + a [lipoyl-carrier protein] N6-lipoyl-L-lysine <-> a [lipoyl-carrier protein] N6-dihydrolipoyl-L-lysine + NAD(+)  (intracellular)
   Genes: MetaCyc_GH9F_2557_MONOMER

259. Dihydrolipoamide:NAD+ oxidoreductase (MNXR55548_i), EC 1.8.1.4
   H(+) + NADH(2-) + lipoamide <-> (R)-dihydrolipoamide + NAD(+)  (intracellular)
   Genes: MetaCyc_GH9F_2557_MONOMER

260. MNXR55828_i, EC 2.3.1.12
   (R)-dihydrolipoamide + acetyl-CoA(4-) <-> CoA + S-acetyldihydrolipoamide  (intracellular)
   Genes: MetaCyc_GH9F_2801_MONOMER

261. (S)-3-methyl-2-oxopentanoate:NAD+ 2-oxidoreductase (CoA-methylbutanoylating) (MNXR32040_i), EC 1.2.1.-, 1.2.1.25
   CoA + (S)-3-methyl-2-oxovalerate + NAD(+) <-> NADH(2-) + CO(2) + 2-methylbutanoyl-CoA  (intracellular)
   Genes: MetaCyc_GH9F_1873_MONOMER

262. MNXR62388_i, EC 2.3.1.180
   a 3-oxo-glutaryl-[acp] methyl ester + CoA + CO(2) <-> a malonyl-[acp] + malonyl-CoA methyl ester  (intracellular)
   Genes: MetaCyc_GH9F_367_MONOMER

263. MNXR62017_i, EC 2.3.1.39
   H(+) + holo-[acyl-carrier protein] + malonyl-CoA <-> CoA + a malonyl-[acp]  (intracellular)
   Genes: MetaCyc_GH9F_1559_MONOMER

264. MNXR37790_i
   a 3-oxo-petroslinoyl-[acp] + CO(2) + holo-[acyl-carrier protein] <-> a Δ4-hexadecenoyl-[acp] + a malonyl-[acp]  (intracellular)

265. MNXR36778_i, EC 2.3.1.179
   a 3-oxo-cis-vaccenoyl-[acp] + CO(2) + holo-[acyl-carrier protein] <-> a palmitoleoyl-[acp] + a malonyl-[acp]  (intracellular)

266. MNXR37931_i
   a cis-Δ3-decenoyl-[acp] + a malonyl-[acp] <-> a 3-oxo-cis-Δ5-dodecenoyl-[acp] + CO(2) + holo-[acyl-carrier protein]  (intracellular)
   Genes: MetaCyc_GH9F_1562_MONOMER

267. acyl-ACP:sn-glycerol-3-phosphate 1-O-acyltransferase (MNXR61130_i), EC 2.3.1.15
   sn-glycerol 3-phosphate(2-) + acyl-[acyl-carrier protein] <-> 1-acyl-sn-glycerol 3-phosphate + holo-[acyl-carrier protein]  (intracellular)

268. acyl-ACP:1-acyl-sn-glycerol-3-phosphate 2-O-acyltransferase (MNXR61131_i), EC 2.3.1.51
   a 1,2-diacylglycerol-3-phosphate + holo-[acyl-carrier protein] <-> 1-acyl-sn-glycerol 3-phosphate + acyl-[acyl-carrier protein]  (intracellular)

269. RXN-13835
   acyl-[acyl-carrier protein] + a reduced flavodoxin + dioxygen <-> a 7-hydroxy-long-chain acyl-[acp]: + an oxidized flavodoxin + H2O  (intracellular)

270. RXN-13837
   7-oxoheptanoyl-[acyl-carrier-protein]: + an oxidized flavodoxin + H2O <-> a pimelyl-[acp] + a reduced flavodoxin + H(+)  (intracellular)

271. RXN-13834
   acyl-[acyl-carrier protein] + 2 a reduced flavodoxin + 3 dioxygen <-> a pimelyl-[acp] + an n-alkanal + 2 an oxidized flavodoxin + 3 H2O + H(+)  (intracellular)

272. RXN-13991
   a 7,8-dihydroxy-long-chain acyl-[acp]: + dioxygen + a reduced flavodoxin <-> 7-oxoheptanoyl-[acyl-carrier-protein]: + an n-alkanal + 2 H2O + an oxidized flavodoxin  (intracellular)

273. RXN-13836
   a 7-hydroxy-long-chain acyl-[acp]: + a reduced flavodoxin + dioxygen <-> a 7,8-dihydroxy-long-chain acyl-[acp]: + an oxidized flavodoxin + H2O  (intracellular)

274. MNXR24365_i
   H2O + dATP + an oxidized flavodoxin <-> ATP + a reduced flavodoxin  (intracellular)

275. MNXR24366_i
   H2O + dGTP(3-) + an oxidized flavodoxin <-> a reduced flavodoxin + GTP  (intracellular)

276. MNXR24363_i
   H2O + dCTP(3-) + an oxidized flavodoxin <-> a reduced flavodoxin + CTP(3-)  (intracellular)

277. MNXR24364_i
   H2O + an oxidized flavodoxin + dUTP(3-) <-> UTP (3-) + a reduced flavodoxin  (intracellular)

278. MNXR24870_i, EC 2.7.7.59
   diphosphate(3-) + a uridylylated PII protein <-> a PII protein + UTP (3-)  (intracellular)
   Genes: MetaCyc_GH9F_1696_MONOMER

279. MNXR63932_i, EC 2.7.7.41
   H(+) + a 1,2-diacylglycerol-3-phosphate + CTP(3-) <-> diphosphate(3-) + a CDP-2,3,4-saturated-diacylglycerol  (intracellular)
   Genes: MetaCyc_GH9F_1679_MONOMER

280. MNXR63502_i, EC 2.7.7.75
   H(+) + ATP + molybdopterin(3-) <-> diphosphate(3-) + adenylyl-molybdopterin  (intracellular)
   Genes: MetaCyc_GH9F_2714_MONOMER

281. adenylyl-molybdopterin:molybdate molybdate transferase (AMP-forming) (MNXR61222_i), EC 2.10.1.1
   H(+) + molybdic acid + adenylyl-molybdopterin <-> 3 H(+) + AMP + H2O + MoO2-molybdopterin cofactor  (intracellular)
   Genes: MetaCyc_GH9F_2714_MONOMER

282. MNXR63860_i, EC 2.7.7.77
   H(+) + MoO2-molybdopterin cofactor + GTP <-> diphosphate(3-) + Mo(VI)-molybdopterin guanine dinucleotide  (intracellular)
   Genes: MetaCyc_GH9F_2716_MONOMER

283. MNXR9544_i, EC 4.1.99.18
   diphosphate(3-) + precursor Z <-> GTP  (intracellular)
   Genes: MetaCyc_GH9F_2721_MONOMER

284. MNXR62383_i, EC 2.5.1.-
   Geranylgeranyl diphosphate + 3 Isopentenyl diphosphate <-> 3 diphosphate(3-) + all-trans-Heptaprenyl diphosphate  (intracellular)
   Genes: MetaCyc_GH9F_439_MONOMER

285. MNXR63715_i, EC 2.5.1.39
   4-hydroxybenzoate + all-trans-Heptaprenyl diphosphate <-> diphosphate(3-) + 3-heptaprenyl-4-hydroxybenzoate  (intracellular)
   Genes: MetaCyc_GH9F_312_MONOMER

286. MNXR22341_i, EC 6.2.1.3
   diphosphate(3-) + AMP + 3-[(3aS,4S,7aS)-7a-methyl-1,5-dioxo-octahydro-1H-inden-4-yl]propanoyl-CoA <-> CoA + ATP + 9,17-dioxo-1,2,3,4,10,19-hexanorandrostan-5-oate  (intracellular)

287. MNXR20176_i, EC 6.3.4.15
   a biotinylated [BCCP monomer] + diphosphate(3-) + AMP <-> a [biotin-carboxyl-carrier protein monomer] + ATP + biotin  (intracellular)
   Genes: MetaCyc_GH9F_462_MONOMER

288. MNXR24304_i, EC 2.1.3.-
   diphosphate(3-) + AMP + MONOMER0-4166 + phosphate <-> carbamoyl phosphate(2-) + EG10487-MONOMER + ATP  (intracellular)
   Genes: MetaCyc_GH9F_2472_MONOMER

289. R07641 (MNXR1067_i), EC 6.3.4.16, 6.3.5.5
   2 H(+) + carbamoyl phosphate(2-) + 2 ADP + phosphate <-> NH4(+) + 2 ATP + bicarbonate  (intracellular)
   Genes: MetaCyc_GH9F_1073_MONOMER or MetaCyc_GH9F_1074_MONOMER

290. MNXR6776_i, EC 4.1.1.31
   oxaloacetate + phosphate <-> bicarbonate + phosphoenolpyruvate  (intracellular)
   Genes: MetaCyc_GH9F_268_MONOMER

291. MNXR61852_i, EC 6.4.1.2
   H(+) + ADP + phosphate + malonyl-CoA <-> acetyl-CoA(4-) + ATP + bicarbonate  (intracellular)
   Genes: MetaCyc_GH9F_1425_MONOMER or MetaCyc_GH9F_2908_MONOMER or MetaCyc_GH9F_2910_MONOMER

292. MNXR20175_i, EC 6.3.4.14
   H(+) + a carboxylated-biotinylated [BCCP dimer] + ADP + phosphate <-> ATP + bicarbonate + a biotinylated [BCCP dimer]  (intracellular)
   Genes: MetaCyc_GH9F_2910_MONOMER

293. MNXR62331_i, EC 1.2.1.27
   H(+) + NADH(2-) + bicarbonate + propanoyl-CoA <-> CoA + H2O + NAD(+) + (S)-methylmalonate semialdehyde  (intracellular)

294. RXN-14056
   (R)-methylmalonate-semialdehyde <-> (S)-methylmalonate semialdehyde  (intracellular)

295. 4-(phosphonooxy)threonine:NAD oxidoreductase (MNXR16307_i), EC 1.1.1.262
   NADH(2-) + 3-ammonio-2-oxopropyl phosphate(1-) + CO(2) <-> 4-(phosphonooxy)-L-threonine + NAD(+)  (intracellular)
   Genes: MetaCyc_GH9F_43_MONOMER

296. MNXR61443_i, EC 1.1.1.178
   H(+) + NADH(2-) + 2-methylacetoacetyl-CoA(4-) <-> 2-methyl-3-hydroxybutyryl-CoA + NAD(+)  (intracellular)

297. MNXR64201_i, EC 4.2.1.17
   H2O + 2-methylbut-2-enoyl-CoA <-> 2-methyl-3-hydroxybutyryl-CoA  (intracellular)
   Genes: MetaCyc_GH9F_1308_MONOMER

298. MNXR64215_i, EC 1.1.1.-
   H2O + 2 NAD(+) + UDP-N-acetyl-alpha-D-mannosamine <-> 3 H(+) + 2 NADH(2-) + UDP-N-acetyl-beta-D-mannosaminouronate  (intracellular)

299. MNXR56888_i, EC 2.4.1.180
   H(+) + UDP + beta-D-ManNAcA-(1->4)-alpha-D-GlcNAc-1-diphospho-ditrans,octacis-undecaprenol <-> N-acetyl-D-glucosaminyldiphospho-ditrans,octacis-undecaprenol + UDP-N-acetyl-beta-D-mannosaminouronate  (intracellular)

300. UDP-N-acetyl-D-glucosamine:undecaprenyl-phosphate N-acetyl-D-glucosamine phosphotransferase (MNXR39721_i), EC 2.7.8.33
   UDP-N-acetyl-alpha-D-glucosamine(2-) + ditrans,octacis-undecaprenyl phosphate <-> N-acetyl-D-glucosaminyldiphospho-ditrans,octacis-undecaprenol + UMP(2-)  (intracellular)
   Genes: MetaCyc_GH9F_2935_MONOMER

301. MNXR62269_i, EC 2.7.8.-
   UDP-N-acetylmuramoyl-L-alanyl-D-glutamyl-6-carboxy-L-lysyl-D-alanyl-D-alanine + trans,octacis-decaprenyl phosphate <-> N-acetylmuramoyl-pentapeptide-diphospho-decaprenol + UMP(2-)  (intracellular)
   Genes: MetaCyc_GH9F_2774_MONOMER

302. MNXR62270_i, EC 2.4.1.227
   H(+) + N-acetylglucosamine--N-acetylmuramyl-(pentapeptide) pyrophosphoryl-decaprenol + UDP <-> N-acetylmuramoyl-pentapeptide-diphospho-decaprenol + UDP-N-acetyl-alpha-D-glucosamine(2-)  (intracellular)
   Genes: MetaCyc_GH9F_2771_MONOMER

303. UDP-N-acetyl-D-glucosamine:1D-myo-inositol 3-phosphate alpha-D-glycosyltransferase (MNXR61204_i), EC 2.4.1.250
   H(+) + UDP + 1D-myo-inositol 2-acetamido-2-deoxy-alpha-D-glucopyranoside 3-phosphate(2-) <-> UDP-N-acetyl-alpha-D-glucosamine(2-) + 1D-myo-inositol 3-phosphate(2-)  (intracellular)
   Genes: MetaCyc_GH9F_2646_MONOMER or MetaCyc_GH9F_2647_MONOMER

304. MNXR62354_i, EC 2.4.1.227
   H(+) + N-acetylmuramoyl-L-alanyl-D-glutamyl-L-lysyl-D-alanine-diphosphoundecaprenyl-N-acetylglucosamine + UDP <-> N-acetylmuramoyl-L-alanyl-γ-D-glutamyl-L-lysyl- D-alanyl-diphosphoundecaprenol + UDP-N-acetyl-alpha-D-glucosamine(2-)  (intracellular)
   Genes: MetaCyc_GH9F_2771_MONOMER

305. MNXR37391_i, EC 2.7.8.13
   ditrans,octacis-undecaprenyl phosphate + UDP-N-acetylmuramoyl-L-alanyl-γ-D-glutamyl-L-lysyl-D-alanine <-> N-acetylmuramoyl-L-alanyl-γ-D-glutamyl-L-lysyl- D-alanyl-diphosphoundecaprenol + UMP(2-)  (intracellular)
   Genes: MetaCyc_GH9F_2774_MONOMER

306. MNXR36198_i, EC 2.7.8.13
   UDP-N-acetylmuramoyl-L-alanyl-gamma-D-glutamyl-L-lysyl-D-alanyl-D-alanine(3-) + ditrans,octacis-undecaprenyl phosphate <-> undecaprenyldiphosphonato-N-acetylmuramoyl-L-alanyl-D-gamma-glutamyl-L-lysyl-D-alanyl-D-alanine + UMP(2-)  (intracellular)
   Genes: MetaCyc_GH9F_2774_MONOMER